Glycolysis / Gluconeogenesis in an organism or community that the file does not name
Subsystem of SRR9222274.asm1 (Gibbons-Lab/2021_microbiome_course_data), a genome-scale metabolic model of an organism or community that the file does not name. It holds 28 reactions and 32 genes.
The model file names no subsystems; reactions are grouped by the subsystem or pathway that their identifiers have in BiGG, VMH, KEGG or MetaCyc, so a group may be only a fragment of its pathway.

reaction | equation | compartment | EC | gene rule | PMID
6-phospho-beta-glucosidase | H2O + Salicin 6-phosphate <=> 2-(Hydroxymethyl)phenol + D-Glucose 6-phosphate | cytosol | 3.2.1.86 | k141_131_36 | -
Glucose-6-phosphate phosphatase | D-Glucose 6-phosphate + H2O => D-Glucose + Phosphate | cytosol | 3.1.3.58, 3.1.3.9 | k141_44_23 | -
Aldose 1-epimerase (glucose) | D-Glucose (glc__bD_c) <=> D-Glucose (glc__D_c) | cytosol | - | k141_129_81 | -
Hexokinase (D-glucose:ATP) | ATP + D-Glucose => ADP + D-Glucose 6-phosphate + H+ | cytosol | 2.7.1.1, 2.7.1.2 | k141_165_17 or k141_213_9 | -
Glucose-6-phosphate isomerase | D-Glucose 6-phosphate <=> D-Fructose 6-phosphate | cytosol | 5.3.1.9 | k141_101_36 | -
Glucose 6 phosphate isomerase | Beta D glucose 6 phosphate <=> D-Fructose 6-phosphate | cytosol | 5.3.1.9 | k141_101_36 | -
Phosphofructokinase | ATP + D-Fructose 6-phosphate => ADP + D-Fructose 1,6-bisphosphate + H+ | cytosol | 2.7.1.11 | k141_195_54 or k141_1_65 or k141_216_8 or (k141_195_54 and k141_216_8) or (k141_1_65 and k141_216_8) | -
Fructose-bisphosphate aldolase | D-Fructose 1,6-bisphosphate <=> Dihydroxyacetone phosphate + Glyceraldehyde 3-phosphate | cytosol | 4.1.2.13 | k141_101_105 | -
Triose-phosphate isomerase | Dihydroxyacetone phosphate <=> Glyceraldehyde 3-phosphate | cytosol | 5.3.1.1 | k141_46_38 or k141_46_39 | -
Glyceraldehyde-3-phosphate dehydrogenase | Glyceraldehyde 3-phosphate + NAD+ + Phosphate <=> 3-Phospho-D-glyceroyl phosphate + H+ + NADH | cytosol | 1.2.1.12, 1.2.1.59 | k141_46_11 | -
Glyceraldehyde-3-phosphate dehydrogenase (NAD(P)+) (phosphorylating) | 3-Phospho-D-glyceroyl phosphate + H+ + NADPH => Glyceraldehyde 3-phosphate + NADP+ + Phosphate | cytosol | 1.2.1.13, 1.2.1.59 | k141_46_11 | -
Phosphoglycerate kinase | 3-Phospho-D-glycerate + ATP <=> 3-Phospho-D-glyceroyl phosphate + ADP | cytosol | 2.7.2.3 | k141_46_39 | -
Fructose-bisphosphatase | D-Fructose 1,6-bisphosphate + H2O => D-Fructose 6-phosphate + Phosphate | cytosol | 3.1.3.11 | k141_1_10 or k141_83_77 | -
Glucose-6-phosphateisomerase,glycosome | Alpha-D-glucose 6 phosphate <=> D-Fructose 6-phosphate | cytosol | - | k141_101_36 | -
Alcohol dehydrogenase (ethanol, NADP) | Ethanol + NADP+ <=> Acetaldehyde + H+ + NADPH | cytosol | 1.1.1.1, 1.1.1.184, 1.1.1.2, 1.1.1.21, 1.1.1.71 | k141_182_19 | -
Enolase | D-Glycerate 2-phosphate <=> H2O + Phosphoenolpyruvate | cytosol | 4.2.1.11 | k141_83_34 | -
Pyruvate kinase | ADP + H+ + Phosphoenolpyruvate => ATP + Pyruvate | cytosol | 2.7.1.40 | k141_119_39 or k141_131_39 or k141_46_53 | -
L-lactate dehydrogenase | L-Lactate + NAD+ <=> H+ + NADH + Pyruvate | cytosol | 1.1.1.27 | k141_101_23 | -
Pyruvate-ferredoxin oxidoreductase | CoA + 2 Oxidized ferredoxin + Pyruvate => Acetyl-CoA + CO2 + 2 Reduced ferredoxin + H+ | cytosol | 1.2.7.1, 1.2.7.11 | k141_129_65 | -
Phosphoenolpyruvate synthase | ATP + H2O + Pyruvate => AMP + 2 H+ + Phosphoenolpyruvate + Phosphate | cytosol | 2.7.9.2 | k141_131_24 | -
Glucose-1-phosphatase | D-Glucose 1-phosphate + H2O => D-Glucose + Phosphate | cytosol | 3.1.3.10 | k141_44_23 or k141_83_77 | -
Glucose-1-phosphate adenylyltransferase | ATP + D-Glucose 1-phosphate + H+ => ADPglucose + Diphosphate | cytosol | 2.7.7.27 | k141_20_32 or k141_20_33 or k141_69_16 | -
Glucokinase/hexokinase (glc-A) | ATP + Alpha D-glucose => ADP + Alpha-D-glucose 6 phosphate + H+ | cytosol | - | k141_165_17 or k141_213_9 | -
Phosphoglucomutase | D-Glucose 1-phosphate <=> Alpha-D-glucose 6 phosphate | cytosol | 5.4.2.2, 5.4.2.5 | k141_156_34 | -
Phosphoenolpyruvate carboxykinase (GTP) | GTP + Oxaloacetate => CO2 + GDP + Phosphoenolpyruvate | cytosol | 4.1.1.32 | k141_44_34 | -
Phosphoglycerate mutase | D-Glycerate 2-phosphate <=> 3-Phospho-D-glycerate | cytosol | 5.4.2.1, 5.4.2.11, 5.4.2.12 | k141_129_16 or k141_239_111 or k141_46_37 | -
1,4-alpha-glucan branching enzyme (glycogen -> bglycogen) | Glycogen C6H10O5 => Branching glycogen | cytosol | 2.4.1.18 | k141_20_34 | -
Glycogen debranching enzyme (bglycogen -> glycogen) | Branching glycogen => Glycogen C6H10O5 | cytosol | 2.4.1.18 | - | -

Genes: k141_131_36, k141_182_19, k141_83_34, k141_101_105, k141_1_10, k141_83_77, k141_44_23, k141_101_36, k141_129_81, k141_46_11, k141_20_34, k141_20_32, k141_20_33, k141_69_16, k141_165_17, k141_213_9, k141_101_23, k141_44_34, k141_195_54, k141_1_65, k141_216_8, k141_156_34, k141_46_39, k141_129_16, k141_239_111, k141_46_37, k141_129_65, k141_131_24, k141_119_39, k141_131_39, k141_46_53, k141_46_38